A KEGG organism pathway
Organism: Psychrobacter sp. P2G3 (Prokaryotes > Bacteria > other Gammaproteobacteria > Psychrobacter)
Projected from a reference pathway through KEGG orthologs, so not all of it need apply to this organism.

Reactions
  1D-myo-Inositol 3-phosphate => myo-Inositol. 1D-myo-Inositol 3-phosphate + H2O <=> myo-Inositol + Orthophosphate (R01187, EC 3.1.3.25). Catalysed by myo-inositol-1(or 4)-monophosphatase: AK823_01500.
  Inositol 1-phosphate => myo-Inositol. Inositol 1-phosphate + H2O <=> myo-Inositol + Orthophosphate (R01185, EC 3.1.3.25). Catalysed by myo-inositol-1(or 4)-monophosphatase: AK823_01500.
  3-Oxopropanoate => Acetyl-CoA. 3-Oxopropanoate + CoA + NAD+ <=> Acetyl-CoA + CO2 + NADH + H+ (R00705, EC 1.2.1.18, 1.2.1.27). Catalysed by malonate-semialdehyde dehydrogenase (acetylating) / methylmalonate-semialdehyde dehydrogenase: AK823_05735, AK823_06995.
  3-Oxopropanoate => Acetyl-CoA. 3-Oxopropanoate + CoA + NADP+ <=> Acetyl-CoA + CO2 + NADPH + H+ (R00706, EC 1.2.1.18). Catalysed by malonate-semialdehyde dehydrogenase (acetylating) / methylmalonate-semialdehyde dehydrogenase: AK823_05735, AK823_06995.
  Glycerone phosphate => D-Glyceraldehyde 3-phosphate. D-Glyceraldehyde 3-phosphate <=> Glycerone phosphate (R01015, EC 5.3.1.1). Catalysed by triosephosphate isomerase (TIM): AK823_00380.
  myo-Inositol 4-phosphate => myo-Inositol. myo-Inositol 4-phosphate + H2O <=> myo-Inositol + Orthophosphate (R01186, EC 3.1.3.25). Catalysed by myo-inositol-1(or 4)-monophosphatase: AK823_01500.

This pathway is Inositol phosphate metabolism - Psychrobacter sp. P2G3.
KEGG pathway pspg00562
Class: Metabolism > Carbohydrate metabolism
